Pathway: Biosynthesis of nucleotide sugars - Pseudomonas azerbaijanorientalis
KEGG pathway paze01250
Organism: Pseudomonas azerbaijanorientalis (Prokaryotes > Bacteria > other Gammaproteobacteria > Pseudomonas)
Projected from a reference pathway through KEGG orthologs, so not all of it need apply to this organism.
Class: Pathway map

## UDP-MurNAc biosynthesis, Fru-6P => UDP-MurNAc (module M00995, complete in this genome)
Step 1: D-Fructose 6-phosphate => D-Glucosamine 6-phosphate. L-Glutamine + D-Fructose 6-phosphate <=> L-Glutamate + D-Glucosamine 6-phosphate (R00768, EC 2.6.1.16). Catalysed by glutamine---fructose-6-phosphate transaminase (isomerizing): glmS (KSS91_00595), KSS91_05685.
Step 2: D-Glucosamine 6-phosphate => alpha-D-Glucosamine 1-phosphate. alpha-D-Glucosamine 1-phosphate <=> D-Glucosamine 6-phosphate (R02060, EC 5.4.2.10). Catalysed by phosphoglucosamine mutase: glmM (KSS91_04330).
Step 3: alpha-D-Glucosamine 1-phosphate => N-Acetyl-alpha-D-glucosamine 1-phosphate. Acetyl-CoA + alpha-D-Glucosamine 1-phosphate <=> CoA + N-Acetyl-alpha-D-glucosamine 1-phosphate (R05332, EC 2.3.1.157). Catalysed by bifunctional UDP-N-acetylglucosamine pyrophosphorylase / glucosamine-1-phosphate N-acetyltransferase: glmU (KSS91_00605).
Step 4: N-Acetyl-alpha-D-glucosamine 1-phosphate => UDP-N-acetyl-alpha-D-glucosamine. UTP + N-Acetyl-alpha-D-glucosamine 1-phosphate <=> Diphosphate + UDP-N-acetyl-alpha-D-glucosamine (R00416, EC 2.7.7.23). Catalysed by bifunctional UDP-N-acetylglucosamine pyrophosphorylase / glucosamine-1-phosphate N-acetyltransferase: glmU.
Step 5: UDP-N-acetyl-alpha-D-glucosamine => UDP-N-acetyl-3-(1-carboxyvinyl)-D-glucosamine. Phosphoenolpyruvate + UDP-N-acetyl-alpha-D-glucosamine <=> UDP-N-acetyl-3-(1-carboxyvinyl)-D-glucosamine + Orthophosphate (R00660, EC 2.5.1.7). Catalysed by UDP-N-acetylglucosamine 1-carboxyvinyltransferase: murA (KSS91_04790).
Step 6: UDP-N-acetyl-3-(1-carboxyvinyl)-D-glucosamine => UDP-N-acetylmuramate. UDP-N-acetylmuramate + NAD+ <=> UDP-N-acetyl-3-(1-carboxyvinyl)-D-glucosamine + NADH + H+ (R03191, EC 1.3.1.98). Catalysed by UDP-N-acetylmuramate dehydrogenase: murB (KSS91_21795). Alternatively: UDP-N-acetylmuramate + NADP+ <=> UDP-N-acetyl-3-(1-carboxyvinyl)-D-glucosamine + NADPH + H+ (R03192, EC 1.3.1.98). Catalysed by UDP-N-acetylmuramate dehydrogenase: murB.

## GDP-D-Rha4N biosynthesis, Fru-6P => GDP-D-Rha4N (module M01006, complete in this genome)
Step 1: D-Fructose 6-phosphate <=> D-Mannose 6-phosphate. D-Mannose 6-phosphate <=> D-Fructose 6-phosphate (R00772, EC 5.3.1.8). Catalysed by mannose-1-phosphate guanylyltransferase / mannose-6-phosphate isomerase: KSS91_08595, KSS91_23900.
Step 2: D-Mannose 6-phosphate <=> D-Mannose 1-phosphate (R01818, EC 5.4.2.8). Catalysed by phosphomannomutase / phosphoglucomutase: KSS91_00120.
Step 3: D-Mannose 1-phosphate => GDP-mannose. GTP + D-Mannose 1-phosphate <=> Diphosphate + GDP-mannose (R00885, EC 2.7.7.13). Catalysed by mannose-1-phosphate guanylyltransferase / mannose-6-phosphate isomerase: KSS91_08595, KSS91_23900.
Step 4: GDP-mannose => GDP-4-dehydro-6-deoxy-D-mannose. GDP-mannose <=> GDP-4-dehydro-6-deoxy-D-mannose + H2O (R00888, EC 4.2.1.47). Catalysed by GDPmannose 4,6-dehydratase: gmd (KSS91_08600).
Step 5: GDP-4-dehydro-6-deoxy-D-mannose => GDP-4-amino-4,6-dideoxy-alpha-D-mannose. GDP-4-amino-4,6-dideoxy-alpha-D-mannose + 2-Oxoglutarate <=> GDP-4-dehydro-6-deoxy-D-mannose + L-Glutamate (R10460, EC 2.6.1.102). Catalysed by perosamine synthetase: KSS91_21070.

## CMP-KDO biosynthesis, ribulose-5P => CMP-KDO (module M00063, complete in this genome)
Step 1: D-Ribulose 5-phosphate => D-Arabinose 5-phosphate. D-Arabinose 5-phosphate <=> D-Ribulose 5-phosphate (R01530, EC 5.3.1.13). Catalysed by arabinose-5-phosphate isomerase: KSS91_04755.
Step 2: D-Arabinose 5-phosphate => 3-Deoxy-D-manno-octulosonate 8-phosphate. 3-Deoxy-D-manno-octulosonate 8-phosphate + Orthophosphate <=> Phosphoenolpyruvate + D-Arabinose 5-phosphate + H2O (R03254, EC 2.5.1.55). Catalysed by 2-dehydro-3-deoxyphosphooctonate aldolase (KDO 8-P synthase): kdsA (KSS91_06400).
Step 3: 3-Deoxy-D-manno-octulosonate 8-phosphate => 3-Deoxy-D-manno-octulosonate. 3-Deoxy-D-manno-octulosonate 8-phosphate + H2O <=> 3-Deoxy-D-manno-octulosonate + Orthophosphate (R03350, EC 3.1.3.45). Catalysed by 3-deoxy-D-manno-octulosonate 8-phosphate phosphatase (KDO 8-P phosphatase): KSS91_04750.
Step 4: 3-Deoxy-D-manno-octulosonate => CMP-3-deoxy-D-manno-octulosonate. CTP + 3-Deoxy-D-manno-octulosonate <=> Diphosphate + CMP-3-deoxy-D-manno-octulosonate (R03351, EC 2.7.7.38). Catalysed by 3-deoxy-manno-octulosonate cytidylyltransferase (CMP-KDO synthetase): kdsB (KSS91_21805).

## dTDP-L-Rha biosynthesis, Glc-1P => dTDP-L-Rha (module M00793, complete in this genome)
Step 1: D-Glucose 1-phosphate => dTDP-glucose. dTTP + D-Glucose 1-phosphate <=> Diphosphate + dTDP-glucose (R02328, EC 2.7.7.24). Catalysed by glucose-1-phosphate thymidylyltransferase: rfbA (KSS91_07875).
Step 2: dTDP-glucose => dTDP-4-oxo-6-deoxy-D-glucose. dTDP-glucose <=> dTDP-4-oxo-6-deoxy-D-glucose + H2O (R06513, EC 4.2.1.46). Catalysed by dTDP-glucose 4,6-dehydratase: rfbB (KSS91_07880).
Step 3: dTDP-4-oxo-6-deoxy-D-glucose <=> dTDP-4-dehydro-beta-L-rhamnose (R06514, EC 5.1.3.13). Catalysed by dTDP-4-dehydrorhamnose 3,5-epimerase: rfbC (KSS91_01920), KSS91_21080.
Step 4: dTDP-4-dehydro-beta-L-rhamnose => dTDP-L-rhamnose. dTDP-L-rhamnose + NADP+ <=> dTDP-4-dehydro-beta-L-rhamnose + NADPH + H+ (R02777, EC 1.1.1.133). Catalysed by dTDP-4-dehydrorhamnose reductase: KSS91_07785, rfbD (KSS91_07870), KSS91_25730.

## UDP-GalNAcA biosynthesis, UDP-GlcNAc => UDP-GalNAcA (module M01036, complete in this genome)
Step 1: UDP-N-acetyl-alpha-D-glucosamine => UDP-N-acetyl-2-amino-2-deoxy-D-glucuronate. UDP-N-acetyl-alpha-D-glucosamine + 2 NAD+ + H2O <=> UDP-N-acetyl-2-amino-2-deoxy-D-glucuronate + 2 NADH + 2 H+ (R00421, EC 1.1.1.136). Catalysed by UDP-N-acetyl-D-glucosamine/UDP-N-acetyl-D-galactosamine dehydrogenase: tviB (KSS91_07750).
Step 2: UDP-N-acetyl-2-amino-2-deoxy-D-glucuronate <=> UDP-N-acetyl-D-galactosaminuronic acid (R08706, EC 5.1.3.45). Catalysed by UDP-N-acetylglucosamine/UDP-N-acetyl-alpha-D-glucosaminouronate 4-epimerase: tviC (KSS91_07755).
Step 3: From the substrate of step 1: UDP-N-acetyl-alpha-D-glucosamine <=> UDP-N-acetyl-D-galactosamine (R00418, EC 5.1.3.7). Catalysed by UDP-N-acetylglucosamine/UDP-N-acetyl-alpha-D-glucosaminouronate 4-epimerase: tviC.
Step 4: UDP-N-acetyl-D-galactosamine => UDP-N-acetyl-D-galactosaminuronic acid. UDP-N-acetyl-D-galactosamine + 2 NAD+ + H2O <=> UDP-N-acetyl-D-galactosaminuronic acid + 2 NADH + 2 H+ (R06894, EC 1.1.1.-). Catalysed by UDP-N-acetyl-D-glucosamine/UDP-N-acetyl-D-galactosamine dehydrogenase: tviB.

## UDP-MurNAc biosynthesis, anhMurNAc => UDP-MurNAc (module M00996, complete in this genome)
Step 1: 1,6-Anhydro-N-acetyl-beta-muramate => N-Acetylmuramic acid 6-phosphate. ATP + 1,6-Anhydro-N-acetyl-beta-muramate + H2O <=> ADP + N-Acetylmuramic acid 6-phosphate (R12755, EC 2.7.1.170). Catalysed by anhydro-N-acetylmuramic acid kinase: KSS91_26080.
Step 2: N-Acetylmuramic acid 6-phosphate => N-Acetylmuramate. N-Acetylmuramic acid 6-phosphate + H2O <=> N-Acetylmuramate + Orthophosphate (R11785, EC 3.1.3.105). Catalysed by N-acetyl-D-muramate 6-phosphate phosphatase: mupP (KSS91_07680).
Step 3: N-Acetylmuramate => N-Acetylmuramic acid alpha-1-phosphate. N-Acetylmuramate + ATP <=> N-Acetylmuramic acid alpha-1-phosphate + ADP (R11024, EC 2.7.1.221). Catalysed by N-acetylmuramate 1-kinase: KSS91_17375, KSS91_26230.
Step 4: N-Acetylmuramic acid alpha-1-phosphate => UDP-N-acetylmuramate. N-Acetylmuramic acid alpha-1-phosphate + UTP <=> UDP-N-acetylmuramate + Diphosphate (R11025, EC 2.7.7.99). Catalysed by N-acetyl-alpha-D-muramate 1-phosphate uridylyltransferase: KSS91_26225.

## UDP-Glc biosynthesis, Glc => UDP-Glc (module M00549, complete in this genome)
Step 1: alpha-D-Glucose => alpha-D-Glucose 6-phosphate. ATP + alpha-D-Glucose <=> ADP + alpha-D-Glucose 6-phosphate (R01786, EC 2.7.1.2). Catalysed by glucokinase: KSS91_22820.
Step 2: alpha-D-Glucose 6-phosphate => D-Glucose 1-phosphate. D-Glucose 1-phosphate <=> alpha-D-Glucose 6-phosphate (R00959, EC 5.4.2.2). Catalysed by phosphoglucomutase: pgm (KSS91_14000); phosphomannomutase / phosphoglucomutase: KSS91_00120.
Step 3: D-Glucose 1-phosphate => UDP-glucose. UTP + D-Glucose 1-phosphate <=> Diphosphate + UDP-glucose (R00289, EC 2.7.7.9). Catalysed by UTP--glucose-1-phosphate uridylyltransferase: galU (KSS91_09390), galU (KSS91_13265).

## UDP-QuiNAc biosynthesis, UDP-GlcNAc => UDP-QuiNAc (module M01009, complete in this genome)
Step 1: UDP-N-acetyl-alpha-D-glucosamine => UDP-2-acetamido-4-dehydro-2,6-dideoxyglucose. UDP-N-acetyl-alpha-D-glucosamine <=> UDP-2-acetamido-4-dehydro-2,6-dideoxyglucose + H2O (R10266, EC 4.2.1.135). Catalysed by UDP-N-acetylglucosamine 4,6-dehydratase: KSS91_07810.
Step 2: UDP-2-acetamido-4-dehydro-2,6-dideoxyglucose => UDP-2-acetamido-2,6-dideoxy-alpha-D-glucose. UDP-2-acetamido-4-dehydro-2,6-dideoxyglucose + NADPH + H+ <=> UDP-2-acetamido-2,6-dideoxy-alpha-D-glucose + NADP+ (R12556, EC 1.1.1.426). Catalysed by UDP-N-acetyl-alpha-D-quinovosamine dehydrogenase: KSS91_07800. Alternatively: UDP-2-acetamido-4-dehydro-2,6-dideoxyglucose + NADH + H+ <=> UDP-2-acetamido-2,6-dideoxy-alpha-D-glucose + NAD+ (R12760, EC 1.1.1.426). Catalysed by UDP-N-acetyl-alpha-D-quinovosamine dehydrogenase: KSS91_07800.

## GDP-D-Rha biosynthesis, GDP-Man => GDP-D-Rha (module M01018, complete in this genome)
Step 1: GDP-mannose => GDP-4-dehydro-6-deoxy-D-mannose. Reaction R00888 (gmd), as in step 4 of module M01006.
Step 2: GDP-4-dehydro-6-deoxy-D-mannose => GDP-6-deoxy-D-mannose. GDP-6-deoxy-D-mannose + NAD+ <=> GDP-4-dehydro-6-deoxy-D-mannose + NADH + H+ (R03397, EC 1.1.1.281). Catalysed by GDP-4-dehydro-6-deoxy-D-mannose reductase: KSS91_08605. Alternatively: GDP-6-deoxy-D-mannose + NADP+ <=> GDP-4-dehydro-6-deoxy-D-mannose + NADPH + H+ (R03399, EC 1.1.1.281). Catalysed by GDP-4-dehydro-6-deoxy-D-mannose reductase: KSS91_08605.

## UDP-GlcA/GalA biosynthesis, UDP-Glc => UDP-GlcA => UDP-GalA (module M00999, complete in this genome)
Step 1: UDP-glucose => UDP-glucuronate. UDP-glucose + H2O + 2 NAD+ <=> UDP-glucuronate + 2 NADH + 2 H+ (R00286, EC 1.1.1.22). Catalysed by UDPglucose 6-dehydrogenase: KSS91_15565, KSS91_17700.
Step 2: UDP-glucuronate <=> UDP-D-galacturonate (R01385, EC 5.1.3.6). Catalysed by UDP-glucuronate 4-epimerase: KSS91_16855, KSS91_17705.

## ADP-LDmanHep biosynthesis, sedoheptulose-7P => ADP-LDmanHep (module M00064, partly present)
Step 1: Sedoheptulose 7-phosphate <=> D-glycero-beta-D-manno-Heptose 7-phosphate (R05645, EC 5.3.1.28). Catalysed by D-sedoheptulose 7-phosphate isomerase: KSS91_24085.
Step 2: D-glycero-beta-D-manno-Heptose 7-phosphate => D-glycero-beta-D-manno-Heptose 1,7-bisphosphate. ATP + D-glycero-beta-D-manno-Heptose 7-phosphate <=> ADP + D-glycero-beta-D-manno-Heptose 1,7-bisphosphate (R05646, EC 2.7.1.167). Catalysed by D-beta-D-heptose 7-phosphate kinase / D-beta-D-heptose 1-phosphate adenosyltransferase: hldE (KSS91_02935).
Step 3: D-glycero-beta-D-manno-Heptose 1,7-bisphosphate => D-glycero-beta-D-manno-Heptose 1-phosphate. D-glycero-beta-D-manno-Heptose 1,7-bisphosphate + H2O <=> D-glycero-beta-D-manno-Heptose 1-phosphate + Orthophosphate (R05647, EC 3.1.3.82). Catalysed by D-glycero-D-manno-heptose 1,7-bisphosphate phosphatase: gmhB (KSS91_00725).
Step 4: D-glycero-beta-D-manno-Heptose 1-phosphate => ADP-D-glycero-beta-D-manno-heptose. ATP + D-glycero-beta-D-manno-Heptose 1-phosphate <=> Diphosphate + ADP-D-glycero-beta-D-manno-heptose (R05644, EC 2.7.7.70). Catalysed by D-beta-D-heptose 7-phosphate kinase / D-beta-D-heptose 1-phosphate adenosyltransferase: hldE.
Step 5: ADP-D-glycero-beta-D-manno-heptose => ADP-L-glycero-beta-D-manno-heptose. Reaction R05176. No gene is listed for this step.

## CDP-Abe biosynthesis, Glc-1P => CDP-Abe (module M01030, partly present)
Step 1: D-Glucose 1-phosphate => CDP-glucose. CTP + D-Glucose 1-phosphate <=> Diphosphate + CDP-glucose (R00956, EC 2.7.7.33). Catalysed by glucose-1-phosphate cytidylyltransferase: rfbF (KSS91_21090).
Step 2: CDP-glucose => CDP-4-dehydro-6-deoxy-D-glucose. CDP-glucose <=> CDP-4-dehydro-6-deoxy-D-glucose + H2O (R02426, EC 4.2.1.45). Catalysed by CDP-glucose 4,6-dehydratase: rfbG (KSS91_21085).
Step 3: CDP-4-dehydro-6-deoxy-D-glucose => CDP-4-dehydro-3,6-dideoxy-D-glucose. CDP-4-dehydro-3,6-dideoxy-D-glucose + NAD+ + H2O <=> CDP-4-dehydro-6-deoxy-D-glucose + NADH + H+ (R03391, EC 1.17.1.1). Catalysed by CDP-4-dehydro-6-deoxyglucose reductase, E3: KSS91_27785. Alternatively: CDP-4-dehydro-3,6-dideoxy-D-glucose + NADP+ + H2O <=> CDP-4-dehydro-6-deoxy-D-glucose + NADPH + H+ (R03392, EC 1.17.1.1). Catalysed by CDP-4-dehydro-6-deoxyglucose reductase, E3: KSS91_27785.
Step 4: CDP-4-dehydro-3,6-dideoxy-D-glucose => CDP-abequose. Reaction R08711. No gene is listed for this step.

## UDP-L-FucNAc biosynthesis, UDP-GlcNAc => UDP-L-FucNAc (module M00923, partly present)
Step 1: UDP-N-acetyl-alpha-D-glucosamine => UDP-2-acetamido-2,6-dideoxy-beta-L-arabino-hexos-4-ulose. UDP-N-acetyl-alpha-D-glucosamine <=> UDP-2-acetamido-2,6-dideoxy-beta-L-arabino-hexos-4-ulose + H2O (R09697, EC 4.2.1.115). Catalysed by UDP-N-acetylglucosamine 4,6-dehydratase: KSS91_07790.
Step 2: UDP-2-acetamido-2,6-dideoxy-beta-L-arabino-hexos-4-ulose => UDP-2-acetamido-2,6-dideoxy-beta-L-lyxo-4-hexulose. Reaction R12553. No gene is listed for this step.
Step 3: UDP-2-acetamido-2,6-dideoxy-beta-L-lyxo-4-hexulose => UDP-2-acetamido-2,6-dideoxy-beta-L-talose. Reaction R12552. No gene is listed for this step.
Step 4: UDP-2-acetamido-2,6-dideoxy-beta-L-talose <=> UDP-N-acetyl-beta-L-fucosamine (R10676, EC 5.1.3.28). Catalysed by UDP-N-acetyl-L-fucosamine synthase: wecB (KSS91_07795).

## GDP-DDmanHep biosynthesis, sedoheptulose-7P => GDP-DDmanHep (module M01028, partly present)
Step 1: Sedoheptulose 7-phosphate <=> D-glycero-alpha-D-manno-Heptose 7-phosphate (R09769, EC 5.3.1.28). Catalysed by D-sedoheptulose 7-phosphate isomerase: KSS91_24085.
Step 2: D-glycero-alpha-D-manno-Heptose 7-phosphate => D-glycero-alpha-D-manno-Heptose 1,7-bisphosphate. Reaction R09770. No gene is listed for this step.
Step 3: D-glycero-alpha-D-manno-Heptose 1,7-bisphosphate => D-glycero-alpha-D-manno-Heptose 1-phosphate. D-glycero-alpha-D-manno-Heptose 1,7-bisphosphate + H2O <=> D-glycero-alpha-D-manno-Heptose 1-phosphate + Orthophosphate (R09771, EC 3.1.3.83). Catalysed by D-glycero-D-manno-heptose 1,7-bisphosphate phosphatase: gmhB.
Step 4: D-glycero-alpha-D-manno-Heptose 1-phosphate => GDP-D-glycero-alpha-D-manno-heptose. Reaction R09772. No gene is listed for this step.

## Further reactions
Pseudaminic acid => CMP-pseudaminic acid. Pseudaminic acid + CTP <=> CMP-pseudaminic acid + Diphosphate (R09843, EC 2.7.7.81). Catalysed by pseudaminic acid cytidylyltransferase: pseF (KSS91_21040).
dTDP-4-oxo-6-deoxy-D-glucose => dTDP-4-amino-4,6-dideoxy-D-galactose. dTDP-4-amino-4,6-dideoxy-D-galactose + 2-Oxoglutarate <=> dTDP-4-oxo-6-deoxy-D-glucose + L-Glutamate (R04438, EC 2.6.1.59). Catalysed by dTDP-4-amino-4,6-dideoxygalactose transaminase: rffA (KSS91_02005).
UDP-N-acetyl-alpha-D-glucosamine <=> UDP-N-acetyl-D-mannosamine (R00420, EC 5.1.3.14). Catalysed by UDP-N-acetylglucosamine 2-epimerase (non-hydrolysing): wecB.
UDP-glucose <=> UDP-alpha-D-galactose (R00291, EC 5.1.3.2). Catalysed by UDP-glucose 4-epimerase: galE (KSS91_09395), KSS91_25725.
GDP-mannose => GDP-D-mannuronate. GDP-mannose + H2O + 2 NAD+ <=> GDP-D-mannuronate + 2 NADH + 2 H+ (R00880, EC 1.1.1.132). Catalysed by GDP-mannose 6-dehydrogenase: KSS91_23845.
alpha-D-Glucose 6-phosphate <=> D-Fructose 6-phosphate (R13199, EC 5.3.1.9). Catalysed by glucose-6-phosphate isomerase: pgi (KSS91_24680).
N-Acetyl-D-glucosamine => N-Acetyl-alpha-D-glucosamine 1-phosphate. N-Acetyl-D-glucosamine + ATP <=> N-Acetyl-alpha-D-glucosamine 1-phosphate + ADP (R08968, EC 2.7.1.162, 2.7.1.-). Catalysed by N-acetylmuramate 1-kinase: KSS91_17375, KSS91_26230.
D-Fructose => D-Fructose 6-phosphate. ATP + D-Fructose <=> ADP + D-Fructose 6-phosphate (R00760, EC 2.7.1.4). Catalysed by fructokinase: KSS91_13780.

## Modules complete in this genome
CMP-KDO biosynthesis, ribulose-5P => CMP-KDO (M00063)
UDP-Glc biosynthesis, Glc => UDP-Glc (M00549)
dTDP-L-Rha biosynthesis, Glc-1P => dTDP-L-Rha (M00793)
UDP-GlcNAc biosynthesis, prokaryotes, Fru-6P => UDP-GlcNAc (M00909)
UDP-MurNAc biosynthesis, Fru-6P => UDP-MurNAc (M00995)
UDP-GalNAcA biosynthesis, UDP-GlcNAc => UDP-GalNAcA (M01036)
UDP-GlcA/GalA biosynthesis, UDP-Glc => UDP-GlcA => UDP-GalA (M00999)
GDP-D-Rha4N biosynthesis, Fru-6P => GDP-D-Rha4N (M01006)
UDP-QuiNAc biosynthesis, UDP-GlcNAc => UDP-QuiNAc (M01009)
UDP-MurNAc biosynthesis, anhMurNAc => UDP-MurNAc (M00996)
GDP-Man biosynthesis, Fru-6P => GDP-Man (M01000)
GDP-D-Rha biosynthesis, GDP-Man => GDP-D-Rha (M01018)
